Lactobacillus gasseri JV-V03 (Tjmoutinho/Lactobacillus): Pantothenate and CoA biosynthesis
Organism: Lactobacillus gasseri
9 reactions and 4 genes.
The model file names no subsystems; reactions are grouped by the subsystem or pathway that their identifiers have in BiGG, VMH, KEGG or MetaCyc, so a group may be only a fragment of its pathway.

reaction | equation | compartment | EC | gene rule | PMID
ATP:pantothenate 4'-phosphotransferase | ATP + PAN <=> ADP + H+ + 4-phosphopantothenate | cytosol | 2.7.1.33 | 525326_._3_._peg_._1867 or 525326_._3_._peg_._1867 | -
(R)-4'-Phosphopantothenate:L-cysteine ligase | CTP + L-Cysteine + 4-phosphopantothenate => PPi + CMP + 2 H+ + (R)-4'-Phosphopantothenoyl-L-cysteine | cytosol | 6.3.2.5 | 525326_._3_._peg_._293 | -
ATP:pantothenate 4'-phosphotransferase | ATP + N-Pantothenoylcysteine <=> ADP + H+ + (R)-4'-Phosphopantothenoyl-L-cysteine | cytosol | 2.7.1.33 | 525326_._3_._peg_._1867 | -
N-[(R)-4'-Phosphopantothenoyl]-L-cysteine carboxy-lyase | H+ + (R)-4'-Phosphopantothenoyl-L-cysteine => CO2 + Phosphopantetheine | cytosol | 4.1.1.36 | 525326_._3_._peg_._293 and 525326_._3_._peg_._293 | -
ATP:pantetheine-4'-phosphate adenylyltransferase | ATP + Phosphopantetheine <=> PPi + Dephospho-CoA | cytosol | 2.7.7.3 | 525326_._3_._peg_._442 | -
ATP:dephospho-CoA 3'-phosphotransferase | ATP + Dephospho-CoA => ADP + CoA + H+ | cytosol | 2.7.1.24 | 525326_._3_._peg_._151 | -
ATP:pantothenate 4'-phosphotransferase | ATP + Pantetheine <=> ADP + H+ + Phosphopantetheine | cytosol | 2.7.1.33, 2.7.1.34 | 525326_._3_._peg_._1867 | -
(R)-4'-Phosphopantothenate:L-cysteine ligase | ATP + L-Cysteine + 4-phosphopantothenate => PPi + AMP + 2 H+ + (R)-4'-Phosphopantothenoyl-L-cysteine | cytosol | 6.3.2.5, 6.3.2.51 | 525326_._3_._peg_._293 | -
CoA:apo-[acyl-carrier-protein] pantetheinephosphotransferase | CoA + apo-ACP => Adenosine 3-5-bisphosphate + ACP | cytosol | 2.7.8.-, 2.7.8.7 | - | -